filtered-Reactions.tbl (DriesClose/Validation-PaRMMoSaHN): thioredoxin pathway
Organism: an organism or community that the file does not name
3 reactions and 1 gene.

- H+ + NADPH + trdox -> NADP + trdrd in the cytosol. NADPH:oxidized-thioredoxin oxidoreductase (EC 1.8.1.9, 1.6.4.5), encoded by KMAKEL_10510.
- NADPH + S-Glutathionyl-L-cysteine -> NADP + L-Cysteine + GSH in the cytosol. L-cysteine,glutathione:NADP+ oxidoreductase (disulfide-forming) (EC 1.8.1.9, 1.6.4.5), encoded by KMAKEL_10510.
- 2 H+ + 2 NADPH + Methylselenic acid -> 2 H2O + 2 NADP + Methaneselenol in the cytosol. methaneselenol:NADP+ oxidoreductase (EC 1.8.1.9, 1.6.4.5), encoded by KMAKEL_10510.